Nucleotide Metabolism in an organism or community that the file does not name
Subsystem of 352_03182016 (cdanielmachado/kefir_paper), a genome-scale metabolic model of an organism or community that the file does not name. It holds 3 reactions and 4 genes.
The model file names no subsystems; reactions are grouped by the subsystem or pathway that their identifiers have in BiGG, VMH, KEGG or MetaCyc, so a group may be only a fragment of its pathway.

1. Adenylate kinase (Inorganic triphosphate), EC 2.7.4.3
   AMP + Inorganic triphosphate <=> ADP + Diphosphate  (cytosol)
   Genes: PROKKA_01849

2. CTP synthase  NH3, EC 6.3.4.2
   ATP + Ammonium + UTP => ADP + CTP + 2 H+ + Phosphate  (cytosol)
   Genes: PROKKA_00718

3. Dihydoorotic acid dehydrogenase NAD
   (S)-Dihydroorotate + Nicotinamide adenine dinucleotide => H+ + Nicotinamide adenine dinucleotide - reduced + Orotate  (cytosol)
   Genes: PROKKA_00257 and PROKKA_00258